# Metabolic pathways - Acidianus manzaensis (part 1 of 5)
KEGG pathway aman01100
Organism: Acidianus manzaensis (Prokaryotes > Archaea > Thermoproteota > Acidianus)
Genes are placed on KEGG's reference pathway by orthology. The organism may not use every step.
Class: Pathway map

Hydroxypropionate-hydroxybutylate cycle (module M00375, complete in this genome)
Step 1: Acetyl-CoA <=> Malonyl-CoA. ATP + Acetyl-CoA + HCO3- <=> ADP + Orthophosphate + Malonyl-CoA (R00742, EC 6.4.1.2). Catalysed by acetyl-CoA/propionyl-CoA carboxylase: B6F84_01840; acetyl-CoA/propionyl-CoA carboxylase: B6F84_01830; biotin carboxyl carrier protein: B6F84_01835.
Step 2: Malonyl-CoA <=> 3-Oxopropanoate. 3-Oxopropanoate + CoA + NADP+ <=> Malonyl-CoA + NADPH + H+ (R00740, EC 1.2.1.75). Catalysed by malonyl-CoA/succinyl-CoA reductase (NADPH): B6F84_02355.
Step 3: 3-Oxopropanoate <=> 3-Hydroxypropanoate. 3-Hydroxypropanoate + NADP+ <=> 3-Oxopropanoate + NADPH + H+ (R09289, EC 1.1.1.298). Catalysed by 3-hydroxypropionate dehydrogenase (NADP+): B6F84_09585.
Step 4: 3-Hydroxypropanoate <=> 3-Hydroxypropionyl-CoA. 3-Hydroxypropionyl-CoA + Diphosphate + AMP <=> 3-Hydroxypropanoate + CoA + ATP (R09286, EC 6.2.1.36). Catalysed by 3-hydroxypropionyl-coenzyme A synthetase: B6F84_01625.
Step 5: 3-Hydroxypropionyl-CoA <=> Propenoyl-CoA. 3-Hydroxypropionyl-CoA <=> Propenoyl-CoA + H2O (R03045, EC 4.2.1.116, 4.2.1.17). Catalysed by enoyl-CoA hydratase: B6F84_00550; 3-hydroxypropionyl-coenzyme A dehydratase: B6F84_09545.
Step 6: Propenoyl-CoA <=> Propanoyl-CoA. Propanoyl-CoA + NADP+ <=> Propenoyl-CoA + NADPH + H+ (R00919, EC 1.3.1.84). Catalysed by acryloyl-coenzyme A reductase: B6F84_02680.
Step 7: Propanoyl-CoA <=> (S)-Methylmalonyl-CoA. ATP + Propanoyl-CoA + HCO3- <=> ADP + Orthophosphate + (S)-Methylmalonyl-CoA (R01859, EC 6.4.1.3). Catalysed by acetyl-CoA/propionyl-CoA carboxylase: B6F84_01840; acetyl-CoA/propionyl-CoA carboxylase: B6F84_01830; biotin carboxyl carrier protein: B6F84_01835.
Step 8: (S)-Methylmalonyl-CoA <=> (R)-Methylmalonyl-CoA. (R)-Methylmalonyl-CoA <=> (S)-Methylmalonyl-CoA (R02765, EC 5.1.99.1). Catalysed by methylmalonyl-CoA/ethylmalonyl-CoA epimerase: B6F84_03020.
Step 9: (R)-Methylmalonyl-CoA <=> Succinyl-CoA (R00833, EC 5.4.99.2). Catalysed by methylmalonyl-CoA mutase, N-terminal domain: B6F84_03025; methylmalonyl-CoA mutase, C-terminal domain: B6F84_06215.
Step 10: Succinyl-CoA <=> Succinate semialdehyde. Succinyl-CoA + NADPH + H+ <=> Succinate semialdehyde + NADP+ + CoA (R09280, EC 1.2.1.76). Catalysed by malonyl-CoA/succinyl-CoA reductase (NADPH): B6F84_02355; succinyl-CoA reductase: B6F84_04975, B6F84_05470.
Step 11: Succinate semialdehyde <=> 4-Hydroxybutanoic acid. 4-Hydroxybutanoic acid + NADP+ <=> Succinate semialdehyde + H+ + NADPH (R09281, EC 1.1.1.-). Catalysed by succinate semialdehyde reductase (NADPH): B6F84_02725.
Step 12: 4-Hydroxybutanoic acid <=> 4-Hydroxybutyryl-CoA. 4-Hydroxybutanoic acid + ATP + CoA <=> 4-Hydroxybutyryl-CoA + AMP + Diphosphate (R09279, EC 6.2.1.40). Catalysed by 4-hydroxybutyrate---CoA ligase (AMP-forming): B6F84_02735.
Step 13: 4-Hydroxybutyryl-CoA <=> Crotonoyl-CoA. 4-Hydroxybutyryl-CoA <=> Crotonoyl-CoA + H2O (R10782, EC 4.2.1.120). Catalysed by 4-hydroxybutyryl-CoA dehydratase / vinylacetyl-CoA-Delta-isomerase: B6F84_01555, B6F84_05320.
Step 14: Crotonoyl-CoA <=> (S)-3-Hydroxybutanoyl-CoA. (S)-3-Hydroxybutanoyl-CoA <=> Crotonoyl-CoA + H2O (R03026, EC 4.2.1.17). Catalysed by enoyl-CoA hydratase: B6F84_00550; enoyl-CoA hydratase / 3-hydroxyacyl-CoA dehydrogenase: B6F84_01035, B6F84_02730, B6F84_05440.
Step 15: (S)-3-Hydroxybutanoyl-CoA <=> Acetoacetyl-CoA. (S)-3-Hydroxybutanoyl-CoA + NAD+ <=> Acetoacetyl-CoA + NADH + H+ (R01975, EC 1.1.1.35). Catalysed by enoyl-CoA hydratase / 3-hydroxyacyl-CoA dehydrogenase: B6F84_01035, B6F84_02730, B6F84_05440.
Step 16: Acetoacetyl-CoA <=> Acetyl-CoA. 2 Acetyl-CoA <=> CoA + Acetoacetyl-CoA (R00238, EC 2.3.1.16, 2.3.1.9). Catalysed by acetyl-CoA C-acetyltransferase: B6F84_00540, B6F84_00595, B6F84_00895, B6F84_00900, B6F84_03230, B6F84_05245, B6F84_10955; acetyl-CoA acyltransferase: B6F84_05450.

Citrate cycle (TCA cycle, Krebs cycle) (module M00009, complete in this genome)
Step 1: Acetyl-CoA + Oxaloacetate <=> Citrate. Citrate + CoA <=> Acetyl-CoA + H2O + Oxaloacetate (R00351, EC 2.3.3.1, 2.3.3.5). Catalysed by citrate synthase: B6F84_01355; 2-methylcitrate synthase: B6F84_01795.
Step 2: Citrate <=> Isocitrate. Citrate <=> cis-Aconitate + H2O (R01325, EC 4.2.1.3). Catalysed by aconitate hydratase: B6F84_08500. Then: Isocitrate <=> cis-Aconitate + H2O (R01900, EC 4.2.1.3). Catalysed by aconitate hydratase: B6F84_08500. Alternatively: Citrate <=> Isocitrate (R01324, EC 4.2.1.3). Catalysed by aconitate hydratase: B6F84_08500.
Step 3: Isocitrate <=> 2-Oxoglutarate. Isocitrate + NADP+ <=> Oxalosuccinate + NADPH + H+ (R01899, EC 1.1.1.42). Catalysed by isocitrate dehydrogenase: B6F84_02330. Then: Oxalosuccinate <=> 2-Oxoglutarate + CO2 (R00268, EC 1.1.1.42). Catalysed by isocitrate dehydrogenase: B6F84_02330. Alternatively: Isocitrate + NADP+ <=> 2-Oxoglutarate + CO2 + NADPH + H+ (R00267, EC 1.1.1.42). Catalysed by isocitrate dehydrogenase: B6F84_02330.
Step 4: 2-Oxoglutarate + Enzyme N6-(lipoyl)lysine => [Dihydrolipoyllysine-residue succinyltransferase] S-succinyldihydrolipoyllysine. Reaction R00621 then R03316 or R01700. No gene is listed for this step.
Step 5: [Dihydrolipoyllysine-residue succinyltransferase] S-succinyldihydrolipoyllysine => Succinyl-CoA + Enzyme N6-(dihydrolipoyl)lysine. Reaction R02570. No gene is listed for this step.
Step 6: Enzyme N6-(dihydrolipoyl)lysine <=> Enzyme N6-(lipoyl)lysine. Enzyme N6-(dihydrolipoyl)lysine + NAD+ <=> Enzyme N6-(lipoyl)lysine + NADH + H+ (R07618, EC 1.8.1.4). Catalysed by dihydrolipoyl dehydrogenase: B6F84_01900, B6F84_06385, B6F84_09695, B6F84_12560.
  Alternative to steps 4-5: 2-Oxoglutarate <=> Succinyl-CoA. 2 Reduced ferredoxin + Succinyl-CoA + CO2 + 2 H+ <=> 2 Oxidized ferredoxin + 2-Oxoglutarate + CoA (R01197, EC 1.2.7.11, 1.2.7.3). Catalysed by 2-oxoglutarate/2-oxoacid ferredoxin oxidoreductase subunit alpha: B6F84_01885, B6F84_03885; 2-oxoglutarate/2-oxoacid ferredoxin oxidoreductase subunit beta: B6F84_01890, B6F84_03890.
Step 7: Succinyl-CoA <=> Succinate. ATP + Succinate + CoA <=> ADP + Orthophosphate + Succinyl-CoA (R00405, EC 6.2.1.5). Catalysed by succinyl-CoA synthetase alpha subunit: B6F84_11890; succinyl-CoA synthetase beta subunit: B6F84_11885.
Step 8: Succinate <=> Fumarate. Quinone + Succinate <=> Hydroquinone + Fumarate (R02164, EC 1.3.5.1). Catalysed by succinate dehydrogenase flavoprotein subunit: B6F84_03320; succinate dehydrogenase iron-sulfur subunit: B6F84_03315, B6F84_04255; succinate dehydrogenase cytochrome b subunit: B6F84_03310; succinate dehydrogenase membrane anchor subunit: B6F84_04245; succinate dehydrogenase subunit D: B6F84_03305.
Step 9: Fumarate <=> (S)-Malate. (S)-Malate <=> Fumarate + H2O (R01082, EC 4.2.1.2). Catalysed by fumarate hydratase, class II: B6F84_01530.
Step 10: (S)-Malate <=> Oxaloacetate. (S)-Malate + NAD+ <=> Oxaloacetate + NADH + H+ (R00342, EC 1.1.1.37). Catalysed by malate dehydrogenase: B6F84_01335.

Gluconeogenesis, oxaloacetate => fructose-6P (module M00003, complete in this genome)
Step 1: Oxaloacetate <=> Phosphoenolpyruvate. GTP + Oxaloacetate <=> GDP + Phosphoenolpyruvate + CO2 (R00431, EC 4.1.1.32). Catalysed by phosphoenolpyruvate carboxykinase (GTP): B6F84_05530. Alternatively: ITP + Oxaloacetate <=> IDP + Phosphoenolpyruvate + CO2 (R00726, EC 4.1.1.32). Catalysed by phosphoenolpyruvate carboxykinase (GTP): B6F84_05530.
Step 2: Phosphoenolpyruvate <=> 2-Phospho-D-glycerate. 2-Phospho-D-glycerate <=> Phosphoenolpyruvate + H2O (R00658, EC 4.2.1.11). Catalysed by enolase 1/2/3: B6F84_11105.
Step 3: 2-Phospho-D-glycerate <=> 3-Phospho-D-glycerate (R01518, EC 5.4.2.11, 5.4.2.12). Catalysed by 2,3-bisphosphoglycerate-dependent phosphoglycerate mutase: B6F84_02535; 2,3-bisphosphoglycerate-independent phosphoglycerate mutase: B6F84_06980.
Step 4: 3-Phospho-D-glycerate <=> 3-Phospho-D-glyceroyl phosphate. ATP + 3-Phospho-D-glycerate <=> ADP + 3-Phospho-D-glyceroyl phosphate (R01512, EC 2.7.2.3). Catalysed by phosphoglycerate kinase: B6F84_10985.
Step 5: 3-Phospho-D-glyceroyl phosphate <=> D-Glyceraldehyde 3-phosphate. D-Glyceraldehyde 3-phosphate + Orthophosphate + NAD+ <=> 3-Phospho-D-glyceroyl phosphate + NADH + H+ (R01061, EC 1.2.1.59). Catalysed by glyceraldehyde-3-phosphate dehydrogenase (NAD(P)+) (phosphorylating): B6F84_10980. Alternatively: D-Glyceraldehyde 3-phosphate + Orthophosphate + NADP+ <=> 3-Phospho-D-glyceroyl phosphate + NADPH + H+ (R01063, EC 1.2.1.59). Catalysed by glyceraldehyde-3-phosphate dehydrogenase (NAD(P)+) (phosphorylating): B6F84_10980.
Step 6: D-Glyceraldehyde 3-phosphate <=> Glycerone phosphate (R01015, EC 5.3.1.1). Catalysed by triosephosphate isomerase (TIM): B6F84_08350.
Step 7: Glycerone phosphate + D-Glyceraldehyde 3-phosphate <=> D-Fructose 1,6-bisphosphate. D-Fructose 1,6-bisphosphate <=> Glycerone phosphate + D-Glyceraldehyde 3-phosphate (R01068, EC 4.1.2.13). Catalysed by fructose 1,6-bisphosphate aldolase/phosphatase: B6F84_07420; fructose-bisphosphate aldolase, class I: B6F84_09450.
Step 8: D-Fructose 1,6-bisphosphate <=> D-Fructose 6-phosphate. D-Fructose 1,6-bisphosphate + H2O <=> D-Fructose 6-phosphate + Orthophosphate (R00762, EC 3.1.3.11). Catalysed by fructose 1,6-bisphosphate aldolase/phosphatase: B6F84_07420.

Deoxyribonucleotide biosynthesis, ADP/GDP/CDP/UDP => dATP/dGTP/dCTP/dUTP (module M00053, complete in this genome)
Step 1: ADP <=> dADP. dADP + Thioredoxin disulfide + H2O <=> Thioredoxin + ADP (R02017, EC 1.17.4.1). Catalysed by ribonucleoside-diphosphate reductase alpha chain: B6F84_11365; ribonucleoside-diphosphate reductase beta chain: B6F84_12700.
Step 2: dADP <=> dATP. ATP + dADP <=> ADP + dATP (R01137, EC 2.7.4.6). Catalysed by nucleoside-diphosphate kinase: B6F84_07205.
Step 3: New starting compound: GDP <=> dGDP. dGDP + Thioredoxin disulfide + H2O <=> GDP + Thioredoxin (R02019, EC 1.17.4.1). Catalysed by ribonucleoside-diphosphate reductase alpha chain: B6F84_11365; ribonucleoside-diphosphate reductase beta chain: B6F84_12700.
Step 4: dGDP <=> dGTP. ATP + dGDP <=> ADP + dGTP (R01857, EC 2.7.4.6). Catalysed by nucleoside-diphosphate kinase: B6F84_07205.
Step 5: New starting compound: CDP <=> dCDP. dCDP + Thioredoxin disulfide + H2O <=> Thioredoxin + CDP (R02024, EC 1.17.4.1). Catalysed by ribonucleoside-diphosphate reductase alpha chain: B6F84_11365; ribonucleoside-diphosphate reductase beta chain: B6F84_12700.
Step 6: dCDP <=> dCTP. ATP + dCDP <=> ADP + dCTP (R02326, EC 2.7.4.6). Catalysed by nucleoside-diphosphate kinase: B6F84_07205.
Step 7: New starting compound: UDP <=> dUDP. dUDP + Thioredoxin disulfide + H2O <=> Thioredoxin + UDP (R02018, EC 1.17.4.1). Catalysed by ribonucleoside-diphosphate reductase alpha chain: B6F84_11365; ribonucleoside-diphosphate reductase beta chain: B6F84_12700.
Step 8: dUDP <=> dUTP. ATP + dUDP <=> ADP + dUTP (R02331, EC 2.7.4.6). Catalysed by nucleoside-diphosphate kinase: B6F84_07205.

Shikimate pathway, phosphoenolpyruvate + erythrose-4P => chorismate (module M00022, complete in this genome)
Step 1: Phosphoenolpyruvate + D-Erythrose 4-phosphate <=> 2-Dehydro-3-deoxy-D-arabino-heptonate 7-phosphate. Phosphoenolpyruvate + D-Erythrose 4-phosphate + H2O <=> 2-Dehydro-3-deoxy-D-arabino-heptonate 7-phosphate + Orthophosphate (R01826, EC 2.5.1.54). Catalysed by 3-deoxy-7-phosphoheptulonate synthase: B6F84_10180.
Step 2: 2-Dehydro-3-deoxy-D-arabino-heptonate 7-phosphate <=> 3-Dehydroquinate. 2-Dehydro-3-deoxy-D-arabino-heptonate 7-phosphate <=> 3-Dehydroquinate + Orthophosphate (R03083, EC 4.2.3.4). Catalysed by 3-dehydroquinate synthase: B6F84_10175.
Step 3: 3-Dehydroquinate <=> 3-Dehydroshikimate. 3-Dehydroquinate <=> 3-Dehydroshikimate + H2O (R03084, EC 4.2.1.10). Catalysed by 3-dehydroquinate dehydratase I: B6F84_10150.
Step 4: 3-Dehydroshikimate <=> Shikimate. Shikimate + NADP+ <=> 3-Dehydroshikimate + NADPH + H+ (R02413, EC 1.1.1.25). Catalysed by shikimate dehydrogenase: B6F84_10170.
Step 5: Shikimate <=> Shikimate 3-phosphate. ATP + Shikimate <=> ADP + Shikimate 3-phosphate (R02412, EC 2.7.1.71). Catalysed by shikimate kinase: B6F84_10160.
Step 6: Shikimate 3-phosphate <=> 5-O-(1-Carboxyvinyl)-3-phosphoshikimate. Phosphoenolpyruvate + Shikimate 3-phosphate <=> Orthophosphate + 5-O-(1-Carboxyvinyl)-3-phosphoshikimate (R03460, EC 2.5.1.19). Catalysed by 3-phosphoshikimate 1-carboxyvinyltransferase: B6F84_10155.
Step 7: 5-O-(1-Carboxyvinyl)-3-phosphoshikimate <=> Chorismate. 5-O-(1-Carboxyvinyl)-3-phosphoshikimate <=> Chorismate + Orthophosphate (R01714, EC 4.2.3.5). Catalysed by chorismate synthase: B6F84_10165.

C5 isoprenoid biosynthesis, mevalonate pathway (module M00095, complete in this genome)
Step 1: Acetyl-CoA <=> Acetoacetyl-CoA. Reaction R00238 (B6F84_00540, B6F84_00595, B6F84_00895, B6F84_00900, B6F84_03230, B6F84_05245, B6F84_10955, B6F84_05450), as in step 16 of module M00375.
Step 2: Acetoacetyl-CoA + Acetyl-CoA <=> (S)-3-Hydroxy-3-methylglutaryl-CoA. (S)-3-Hydroxy-3-methylglutaryl-CoA + CoA <=> Acetyl-CoA + H2O + Acetoacetyl-CoA (R01978, EC 2.3.3.10). Catalysed by hydroxymethylglutaryl-CoA synthase: B6F84_10950.
Step 3: (S)-3-Hydroxy-3-methylglutaryl-CoA <=> (R)-Mevalonate. (R)-Mevalonate + CoA + 2 NADP+ <=> (S)-3-Hydroxy-3-methylglutaryl-CoA + 2 NADPH + 2 H+ (R02082, EC 1.1.1.34). Catalysed by hydroxymethylglutaryl-CoA reductase (NADPH): B6F84_10965.
Step 4: (R)-Mevalonate <=> (R)-5-Phosphomevalonate. ATP + (R)-Mevalonate <=> ADP + (R)-5-Phosphomevalonate (R02245, EC 2.7.1.36). Catalysed by mevalonate kinase: B6F84_11755.
Step 5: (R)-5-Phosphomevalonate <=> (R)-5-Diphosphomevalonate. ATP + (R)-5-Phosphomevalonate <=> ADP + (R)-5-Diphosphomevalonate (R03245, EC 2.7.4.2). Catalysed by phosphomevalonate kinase: B6F84_11920.
Step 6: (R)-5-Diphosphomevalonate <=> Isopentenyl diphosphate. ATP + (R)-5-Diphosphomevalonate <=> ADP + Orthophosphate + Isopentenyl diphosphate + CO2 (R01121, EC 4.1.1.33). Catalysed by diphosphomevalonate decarboxylase: B6F84_11915.
Step 7: Isopentenyl diphosphate <=> Dimethylallyl diphosphate (R01123, EC 5.3.3.2). Catalysed by isopentenyl-diphosphate Delta-isomerase: B6F84_06680.

Methylcitrate cycle (module M00982, complete in this genome)
Step 1: Oxaloacetate + Propanoyl-CoA <=> 2-Methylcitrate. 2-Methylcitrate + CoA <=> Propanoyl-CoA + Oxaloacetate + H2O (R00931, EC 2.3.3.5). Catalysed by 2-methylcitrate synthase: B6F84_01795.
Step 2: 2-Methylcitrate <=> 2-Methyl-trans-aconitate. Reaction R11263. No gene is listed for this step.
Step 3: 2-Methyl-trans-aconitate <=> (Z)-But-2-ene-1,2,3-tricarboxylate. Reaction R11264. No gene is listed for this step.
  Alternative to steps 2-3: 2-Methylcitrate <=> (Z)-But-2-ene-1,2,3-tricarboxylate. 2-Methylcitrate <=> (Z)-But-2-ene-1,2,3-tricarboxylate + H2O (R04424, EC 4.2.1.79). Catalysed by 2-methylcitrate dehydratase: B6F84_01340.
Step 4: (Z)-But-2-ene-1,2,3-tricarboxylate <=> (2S,3R)-3-Hydroxybutane-1,2,3-tricarboxylate. (2S,3R)-3-Hydroxybutane-1,2,3-tricarboxylate <=> (Z)-But-2-ene-1,2,3-tricarboxylate + H2O (R04425, EC 4.2.1.99). Catalysed by aconitate hydratase A / 2-methylisocitrate dehydratase: B6F84_08500.
Step 5: (2S,3R)-3-Hydroxybutane-1,2,3-tricarboxylate <=> Succinate. (2S,3R)-3-Hydroxybutane-1,2,3-tricarboxylate <=> Pyruvate + Succinate (R00409, EC 4.1.3.30). Catalysed by methylisocitrate lyase: B6F84_01345.
Step 6: Succinate <=> Fumarate. Reaction R02164 (B6F84_03320, B6F84_03315, B6F84_04255, B6F84_03310, B6F84_04245, B6F84_03305), as in step 8 of module M00009.
Step 7: Fumarate <=> (S)-Malate. Reaction R01082 (B6F84_01530), as in step 9 of module M00009.
Step 8: (S)-Malate <=> Oxaloacetate. Reaction R00342 (B6F84_01335), as in step 10 of module M00009.

Tryptophan biosynthesis, chorismate => tryptophan (module M00023, complete in this genome)
Step 1: Chorismate <=> Anthranilate. Chorismate + Ammonia <=> Anthranilate + Pyruvate + H2O (R00985, EC 4.1.3.27). Catalysed by anthranilate synthase component I: B6F84_11205; anthranilate synthase component II: B6F84_11200. Alternatively: Chorismate + L-Glutamine <=> Anthranilate + Pyruvate + L-Glutamate (R00986, EC 4.1.3.27). Catalysed by anthranilate synthase component I: B6F84_11205; anthranilate synthase component II: B6F84_11200.
Step 2: Anthranilate <=> N-(5-Phospho-D-ribosyl)anthranilate. N-(5-Phospho-D-ribosyl)anthranilate + Diphosphate <=> Anthranilate + 5-Phospho-alpha-D-ribose 1-diphosphate (R01073, EC 2.4.2.18). Catalysed by anthranilate phosphoribosyltransferase: B6F84_11215.
Step 3: N-(5-Phospho-D-ribosyl)anthranilate <=> 1-(2-Carboxyphenylamino)-1-deoxy-D-ribulose 5-phosphate (R03509, EC 5.3.1.24). Catalysed by phosphoribosylanthranilate isomerase: B6F84_11210.
Step 4: 1-(2-Carboxyphenylamino)-1-deoxy-D-ribulose 5-phosphate <=> Indoleglycerol phosphate. 1-(2-Carboxyphenylamino)-1-deoxy-D-ribulose 5-phosphate <=> Indoleglycerol phosphate + CO2 + H2O (R03508, EC 4.1.1.48). Catalysed by indole-3-glycerol phosphate synthase: B6F84_11195.
Step 5: Indoleglycerol phosphate <=> L-Tryptophan. L-Serine + Indoleglycerol phosphate <=> L-Tryptophan + D-Glyceraldehyde 3-phosphate + H2O (R02722, EC 4.2.1.20). Catalysed by tryptophan synthase alpha chain: B6F84_11220; tryptophan synthase beta chain: B6F84_05720, B6F84_11225.

De novo pyrimidine biosynthesis, glutamine (+ PRPP) => UMP (module M00051, complete in this genome)
Step 1: L-Glutamine <=> Carbamoyl phosphate. 2 ATP + L-Glutamine + HCO3- + H2O <=> 2 ADP + Orthophosphate + L-Glutamate + Carbamoyl phosphate (R00575, EC 6.3.5.5). Catalysed by carbamoyl-phosphate synthase large subunit: B6F84_09600; carbamoyl-phosphate synthase small subunit: B6F84_09605.
Step 2: Carbamoyl phosphate <=> N-Carbamoyl-L-aspartate. Carbamoyl phosphate + L-Aspartate <=> Orthophosphate + N-Carbamoyl-L-aspartate (R01397, EC 2.1.3.2). Catalysed by aspartate carbamoyltransferase catalytic subunit: B6F84_09730; aspartate carbamoyltransferase regulatory subunit: B6F84_09735.
Step 3: N-Carbamoyl-L-aspartate <=> (S)-Dihydroorotate. (S)-Dihydroorotate + H2O <=> N-Carbamoyl-L-aspartate (R01993, EC 3.5.2.3). Catalysed by dihydroorotase: pyrC (B6F84_09745).
Step 4: (S)-Dihydroorotate <=> Orotate. (S)-Dihydroorotate + Fumarate <=> Orotate + Succinate (R01867, EC 1.3.98.1). Catalysed by dihydroorotate dehydrogenase (fumarate): B6F84_09750.
Step 5: Orotate + 5-Phospho-alpha-D-ribose 1-diphosphate <=> Orotidine 5'-phosphate. Orotidine 5'-phosphate + Diphosphate <=> Orotate + 5-Phospho-alpha-D-ribose 1-diphosphate (R01870, EC 2.4.2.10). Catalysed by orotate phosphoribosyltransferase: B6F84_09725.
Step 6: Orotidine 5'-phosphate <=> UMP. Orotidine 5'-phosphate <=> UMP + CO2 (R00965, EC 4.1.1.23). Catalysed by orotidine-5'-phosphate decarboxylase: B6F84_09720.

Threonine biosynthesis, aspartate => homoserine => threonine (module M00018, complete in this genome)
Step 1: L-Aspartate <=> 4-Phospho-L-aspartate. ATP + L-Aspartate <=> ADP + 4-Phospho-L-aspartate (R00480, EC 2.7.2.4). Catalysed by aspartate kinase: B6F84_11270.
Step 2: 4-Phospho-L-aspartate <=> L-Aspartate 4-semialdehyde. L-Aspartate 4-semialdehyde + Orthophosphate + NADP+ <=> 4-Phospho-L-aspartate + NADPH + H+ (R02291, EC 1.2.1.11). Catalysed by aspartate-semialdehyde dehydrogenase: B6F84_11275.
Step 3: L-Aspartate 4-semialdehyde <=> L-Homoserine. L-Homoserine + NAD+ <=> L-Aspartate 4-semialdehyde + NADH + H+ (R01773, EC 1.1.1.3). Catalysed by homoserine dehydrogenase: B6F84_09530. Alternatively: L-Homoserine + NADP+ <=> L-Aspartate 4-semialdehyde + NADPH + H+ (R01775, EC 1.1.1.3). Catalysed by homoserine dehydrogenase: B6F84_09530.
Step 4: L-Homoserine <=> O-Phospho-L-homoserine. ATP + L-Homoserine <=> ADP + O-Phospho-L-homoserine (R01771, EC 2.7.1.39). Catalysed by homoserine kinase: B6F84_03275.
Step 5: O-Phospho-L-homoserine <=> L-Threonine. O-Phospho-L-homoserine + H2O <=> L-Threonine + Orthophosphate (R01466, EC 4.2.3.1). Catalysed by threonine synthase: B6F84_11265, B6F84_11790.

Lycopene biosynthesis, geranylgeranyl-PP => lycopene (module M00097, complete in this genome)
Step 1: Geranylgeranyl diphosphate <=> Prephytoene diphosphate. 2 Geranylgeranyl diphosphate <=> Diphosphate + Prephytoene diphosphate (R02065, EC 2.5.1.32). Catalysed by 15-cis-phytoene synthase: B6F84_05730.
Step 2: Prephytoene diphosphate <=> 15-cis-Phytoene. Prephytoene diphosphate <=> Diphosphate + 15-cis-Phytoene (R04218, EC 2.5.1.32). Catalysed by 15-cis-phytoene synthase: B6F84_05730.
Step 3: 15-cis-Phytoene <=> 15,9'-dicis-Phytofluene. Reaction R09653. No gene is listed for this step.
Step 4: 15,9'-dicis-Phytofluene <=> 9,15,9'-tricis-zeta-Carotene. Reaction R09654. No gene is listed for this step.
Step 5: 9,15,9'-tricis-zeta-Carotene <=> 9,9'-dicis-zeta-Carotene. Reaction R09655. No gene is listed for this step.
Step 6: 9,9'-dicis-zeta-Carotene <=> 7,9,9'-tricis-Neurosporene. Reaction R09656. No gene is listed for this step.
Step 7: 7,9,9'-tricis-Neurosporene <=> 7,9,7',9'-tetracis-Lycopene. Reaction R09658. No gene is listed for this step.
Step 8: 7,9,7',9'-tetracis-Lycopene <=> Lycopene. Reaction R07512. No gene is listed for this step.
Step 9: From the product of step 2: 15-cis-Phytoene <=> all-trans-Phytofluene. 15-cis-Phytoene + Acceptor <=> all-trans-Phytofluene + Reduced acceptor (R09692, EC 1.3.99.28, 1.3.99.29, 1.3.99.31). Catalysed by phytoene desaturase: B6F84_05740.
Step 10: all-trans-Phytofluene <=> all-trans-zeta-Carotene. all-trans-Phytofluene + Acceptor <=> all-trans-zeta-Carotene + Reduced acceptor (R04787, EC 1.3.99.28, 1.3.99.29, 1.3.99.31). Catalysed by phytoene desaturase: B6F84_05740.
Step 11: all-trans-zeta-Carotene <=> all-trans-Neurosporene. all-trans-zeta-Carotene + Reduced acceptor + Oxygen <=> all-trans-Neurosporene + 2 H2O + Acceptor (R04798, EC 1.3.99.26, 1.3.99.28, 1.3.99.31). Catalysed by phytoene desaturase: B6F84_05740.
Step 12: all-trans-Neurosporene <=> Lycopene. all-trans-Neurosporene + Reduced acceptor + Oxygen <=> Lycopene + Acceptor + 2 H2O (R04800, EC 1.3.99.26, 1.3.99.31). Catalysed by phytoene desaturase: B6F84_05740.

Lysine biosynthesis, mediated by LysW, 2-aminoadipate => lysine (module M00031, complete in this genome)
Step 1: L-2-Aminoadipate <=> LysW-gamma-L-alpha-aminoadipate. L-2-Aminoadipate + alpha-Aminoadipate carrier protein LysW + ATP <=> LysW-gamma-L-alpha-aminoadipate + ADP + Orthophosphate (R09775, EC 6.3.2.43). Catalysed by [lysine-biosynthesis-protein LysW]---L-2-aminoadipate ligase: B6F84_08285.
Step 2: LysW-gamma-L-alpha-aminoadipate <=> LysW-gamma-L-alpha-aminoadipyl 6-phosphate. LysW-gamma-L-alpha-aminoadipate + ATP <=> LysW-gamma-L-alpha-aminoadipyl 6-phosphate + ADP (R09776, EC 2.7.2.17). Catalysed by [amino group carrier protein]-L-2-aminoadipate/L-glutamate 6-kinase: B6F84_08270.
Step 3: LysW-gamma-L-alpha-aminoadipyl 6-phosphate <=> LysW-gamma-L-alpha-aminoadipate 6-semialdehyde. LysW-gamma-L-alpha-aminoadipyl 6-phosphate + NADPH + H+ <=> LysW-gamma-L-alpha-aminoadipate 6-semialdehyde + NADP+ + Orthophosphate (R09777, EC 1.2.1.103). Catalysed by [amino group carrier protein]-6-phospho-L-2-aminoadipate/5-phospho-L-glutamate reductase: B6F84_08265.
Step 4: LysW-gamma-L-alpha-aminoadipate 6-semialdehyde <=> LysW-gamma-L-lysine. LysW-gamma-L-alpha-aminoadipate 6-semialdehyde + L-Glutamate <=> LysW-gamma-L-lysine + 2-Oxoglutarate (R09778, EC 2.6.1.118). Catalysed by [amino-group carrier protein]-gamma-(L-lysyl/L-ornithyl)-L-glutamate aminotransferase: B6F84_08290.
Step 5: LysW-gamma-L-lysine <=> L-Lysine. LysW-gamma-L-lysine + H2O <=> L-Lysine + alpha-Aminoadipate carrier protein LysW (R09779, EC 3.5.1.130). Catalysed by [amino group carrier protein]-lysine/ornithine hydrolase: B6F84_08295.

Pyrimidine ribonucleotide biosynthesis, UMP => UDP/UTP,CDP/CTP (module M00052, complete in this genome)
Step 1: UMP <=> UDP. ATP + UMP <=> ADP + UDP (R00158, EC 2.7.4.22). Catalysed by uridylate kinase: B6F84_11600.
Step 2: UDP <=> UTP. ATP + UDP <=> ADP + UTP (R00156, EC 2.7.4.6). Catalysed by nucleoside-diphosphate kinase: B6F84_07205.
Step 3: UTP <=> CTP. ATP + UTP + Ammonia <=> ADP + Orthophosphate + CTP (R00571, EC 6.3.4.2). Catalysed by CTP synthase: pyrG (B6F84_07980). Alternatively: ATP + UTP + L-Glutamine + H2O <=> ADP + Orthophosphate + CTP + L-Glutamate (R00573, EC 6.3.4.2). Catalysed by CTP synthase: pyrG.
Step 4: CTP <=> CDP. ATP + CDP <=> ADP + CTP (R00570, EC 2.7.4.6). Catalysed by nucleoside-diphosphate kinase: B6F84_07205.

Non-phosphorylative Entner-Doudoroff pathway, gluconate/galactonate => glycerate (module M00309, complete in this genome)
Step 1: D-Gluconic acid <=> 2-Dehydro-3-deoxy-D-gluconate. D-Gluconic acid <=> 2-Dehydro-3-deoxy-D-gluconate + H2O (R01538, EC 4.2.1.140). Catalysed by gluconate/galactonate dehydratase: B6F84_04915.
Step 2: 2-Dehydro-3-deoxy-D-gluconate <=> D-Glyceraldehyde + Pyruvate (R08570, EC 4.1.2.55). Catalysed by 2-dehydro-3-deoxy-phosphogluconate/2-dehydro-3-deoxy-6-phosphogalactonate aldolase: B6F84_04920.
Step 3: New starting compound: D-Galactonate <=> 2-Dehydro-3-deoxy-D-galactonate. D-Galactonate <=> 2-Dehydro-3-deoxy-D-galactonate + H2O (R03033, EC 4.2.1.140, 4.2.1.6). Catalysed by galactonate dehydratase: B6F84_04970; gluconate/galactonate dehydratase: B6F84_04915.
Step 4: 2-Dehydro-3-deoxy-D-galactonate <=> D-Glyceraldehyde + Pyruvate. 2-Dehydro-3-deoxy-D-galactonate <=> Pyruvate + D-Glyceraldehyde (R10616, EC 4.1.2.55). Catalysed by 2-dehydro-3-deoxy-phosphogluconate/2-dehydro-3-deoxy-6-phosphogalactonate aldolase: B6F84_04920.
Step 5: D-Glyceraldehyde <=> D-Glycerate. D-Glyceraldehyde + H2O + Acceptor <=> D-Glycerate + Reduced acceptor (R10324, EC 1.2.99.8). Catalysed by glyceraldehyde dehydrogenase large subunit: B6F84_13185; glyceraldehyde dehydrogenase medium subunit: B6F84_13175; glyceraldehyde dehydrogenase small subunit: B6F84_13180.

Ornithine biosynthesis, mediated by LysW, glutamate => ornithine (module M00763, complete in this genome)
Step 1: L-Glutamate <=> LysW-L-glutamate. L-Glutamate + alpha-Aminoadipate carrier protein LysW + ATP <=> LysW-L-glutamate + ADP + Orthophosphate (R10929, EC 6.3.2.60). Catalysed by glutamate---[amino group carrier protein] ligase: B6F84_09595.
Step 2: LysW-L-glutamate <=> LysW-L-glutamyl 5-phosphate. LysW-L-glutamate + ATP <=> LysW-L-glutamyl 5-phosphate + ADP (R10930, EC 2.7.2.19). Catalysed by [amino group carrier protein]-L-2-aminoadipate/L-glutamate 6-kinase: B6F84_08270.
Step 3: LysW-L-glutamyl 5-phosphate <=> LysW-L-glutamate 5-semialdehyde. LysW-L-glutamyl 5-phosphate + NADPH + H+ <=> LysW-L-glutamate 5-semialdehyde + NADP+ + Orthophosphate (R10931, EC 1.2.1.106). Catalysed by [amino group carrier protein]-6-phospho-L-2-aminoadipate/5-phospho-L-glutamate reductase: B6F84_08265.
Step 4: LysW-L-glutamate 5-semialdehyde <=> LysW-L-ornithine. LysW-L-glutamate 5-semialdehyde + L-Glutamate <=> LysW-L-ornithine + 2-Oxoglutarate (R10932, EC 2.6.1.-). Catalysed by [amino-group carrier protein]-gamma-(L-lysyl/L-ornithyl)-L-glutamate aminotransferase: B6F84_08290.
Step 5: LysW-L-ornithine <=> L-Ornithine. LysW-L-ornithine + H2O <=> L-Ornithine + alpha-Aminoadipate carrier protein LysW (R10933, EC 3.5.1.132). Catalysed by [amino group carrier protein]-lysine/ornithine hydrolase: B6F84_08295.

Molybdenum cofactor biosynthesis, GTP => molybdenum cofactor (module M00880, complete in this genome)
Step 1: GTP <=> (8S)-3',8-Cyclo-7,8-dihydroguanosine 5'-triphosphate. GTP + S-Adenosyl-L-methionine + Reduced acceptor <=> (8S)-3',8-Cyclo-7,8-dihydroguanosine 5'-triphosphate + 5'-Deoxyadenosine + L-Methionine + Acceptor (R09394, EC 4.1.99.22). Catalysed by GTP 3',8-cyclase: B6F84_10815.
Step 2: (8S)-3',8-Cyclo-7,8-dihydroguanosine 5'-triphosphate <=> Precursor Z. (8S)-3',8-Cyclo-7,8-dihydroguanosine 5'-triphosphate + H2O <=> Precursor Z + Diphosphate (R11372, EC 4.6.1.17). Catalysed by cyclic pyranopterin monophosphate synthase: B6F84_06270.
Step 3: Precursor Z <=> Molybdopterin. Precursor Z + 2 Thiocarboxy-[sulfur-carrier protein] <=> Molybdopterin + 2 Sulfur-carrier protein (R09395, EC 2.8.1.12). Catalysed by MoaE-MoaD fusion protein: B6F84_03165.
Step 4: Molybdopterin <=> Adenylated molybdopterin. ATP + Molybdopterin <=> Diphosphate + Adenylated molybdopterin (R09726, EC 2.7.7.75). Catalysed by molybdopterin adenylyltransferase: B6F84_02030.
Step 5: Adenylated molybdopterin <=> Molybdoenzyme molybdenum cofactor. Adenylated molybdopterin + Molybdate <=> Molybdoenzyme molybdenum cofactor + AMP + H2O (R09735, EC 2.10.1.1). Catalysed by molybdopterin molybdotransferase: B6F84_06450.

Thiamine biosynthesis, archaea, AIR (+ NAD+) => TMP/TPP (module M00896, complete in this genome)
Step 1: Glycine + NAD+ <=> ADP-5-ethyl-4-methylthiazole-2-carboxylate. NAD+ + Glycine + Hydrogen sulfide <=> Nicotinamide + ADP-5-ethyl-4-methylthiazole-2-carboxylate + 3 H2O (R12026, EC 2.4.2.59). Catalysed by sulfide-dependent adenosine diphosphate thiazole synthase: B6F84_06895.
Step 2: ADP-5-ethyl-4-methylthiazole-2-carboxylate <=> 2-(2-Carboxy-4-methylthiazol-5-yl)ethyl phosphate. Reaction R10711. No gene is listed for this step.
Step 3: New starting compound: Aminoimidazole ribotide <=> 4-Amino-2-methyl-5-(phosphooxymethyl)pyrimidine. Aminoimidazole ribotide + S-Adenosyl-L-methionine <=> 4-Amino-2-methyl-5-(phosphooxymethyl)pyrimidine + 5'-Deoxyadenosine + L-Methionine + Formate + CO (R03472, EC 4.1.99.17). Catalysed by phosphomethylpyrimidine synthase: B6F84_10140.
Step 4: 4-Amino-2-methyl-5-(phosphooxymethyl)pyrimidine <=> 4-Amino-5-hydroxymethyl-2-methylpyrimidine diphosphate. ATP + 4-Amino-2-methyl-5-(phosphooxymethyl)pyrimidine <=> ADP + 4-Amino-5-hydroxymethyl-2-methylpyrimidine diphosphate (R04509, EC 2.7.4.7). Catalysed by hydroxymethylpyrimidine kinase / phosphomethylpyrimidine kinase / thiamine-phosphate diphosphorylase: B6F84_03170.
Step 5: 4-Amino-5-hydroxymethyl-2-methylpyrimidine diphosphate + 2-(2-Carboxy-4-methylthiazol-5-yl)ethyl phosphate <=> Thiamin monophosphate. 4-Amino-5-hydroxymethyl-2-methylpyrimidine diphosphate + 2-(2-Carboxy-4-methylthiazol-5-yl)ethyl phosphate <=> Thiamin monophosphate + Diphosphate + CO2 (R10712, EC 2.5.1.3). Catalysed by hydroxymethylpyrimidine kinase / phosphomethylpyrimidine kinase / thiamine-phosphate diphosphorylase: B6F84_03170; thiamine-phosphate diphosphorylase: B6F84_02125.
Step 6: Thiamin monophosphate <=> Thiamin diphosphate. ATP + Thiamin monophosphate <=> ADP + Thiamin diphosphate (R00617, EC 2.7.4.16). Catalysed by thiamine-monophosphate kinase: B6F84_07255.

UDP-GalNAc biosynthesis, Fru-6P => UDP-GalNAc (module M01002, complete in this genome)
Step 1: D-Fructose 6-phosphate <=> D-Glucosamine 6-phosphate. L-Glutamine + D-Fructose 6-phosphate <=> L-Glutamate + D-Glucosamine 6-phosphate (R00768, EC 2.6.1.16). Catalysed by glutamine---fructose-6-phosphate transaminase (isomerizing): B6F84_05125, B6F84_11750.
Step 2: D-Glucosamine 6-phosphate <=> D-Galactosamine 6-phosphate (R12220, EC 5.1.3.42). Catalysed by D-glucosamine-6-phosphate 4-epimerase: B6F84_06125.
Step 3: D-Galactosamine 6-phosphate <=> alpha-D-Galactosamine 1-phosphate (R12221, EC 5.4.2.13). Catalysed by phosphogalactosamine/phosphoglucosamine mutase: B6F84_07955.
Step 4: alpha-D-Galactosamine 1-phosphate <=> N-Acetyl-alpha-D-galactosamine 1-phosphate. Acetyl-CoA + alpha-D-Galactosamine 1-phosphate <=> CoA + N-Acetyl-alpha-D-galactosamine 1-phosphate (R12242, EC 2.3.1.276). Catalysed by UDP-N-acetylglucosamine diphosphorylase / glucose-1-phosphate thymidylyltransferase / UDP-N-acetylgalactosamine diphosphorylase / glucosamine-1-phosphate N-acetyltransferase / galactosamine-1-phosphate N-acetyltransferase: B6F84_07610.
